AGORA2 Salmonella enterica subsp enterica serovar Newport str CVM 33953: Histidine metabolism
Organism: Salmonella enterica subsp enterica serovar Newport str CVM 33953
19 reactions and 26 genes.

1. ATP phosphoribosyltransferase (ATPPRT), EC 2.4.2.17
   ATP + 5-Phospho-alpha-D-ribose 1-diphosphate → Diphosphate + 1-(5-Phosphoribosyl)-ATP  (cytosol)
   Genes: 789645.3.2173_1.peg

2. phosphoribosyl-ATP pyrophosphatase (PRATPP), EC 3.6.1.31
   Water + 1-(5-Phosphoribosyl)-ATP → proton + Diphosphate + 1-(5-Phosphoribosyl)-AMP  (cytosol)
   Genes: 789645.3.2166_5_4.peg

3. phosphoribosyl-AMP cyclohydrolase (PRAMPC), EC 3.5.4.19
   Water + 1-(5-Phosphoribosyl)-AMP → 1-(5-Phosphoribosyl)-5-[(5-phosphoribosylamino)methylideneamino]imidazole-4-carboxamide  (cytosol)
   Genes: 789645.3.2166_5_4.peg

4. 1-(5-phosphoribosyl)-5-[(5-phosphoribosylamino)methylideneamino)imidazole-4-carboxamide isomerase (PRMICI), EC 5.3.1.16
   1-(5-Phosphoribosyl)-5-[(5-phosphoribosylamino)methylideneamino]imidazole-4-carboxamide ⇌ 5-[(5-phospho-1-deoxyribulos-1-ylamino)methylideneamino]-1-(5-phosphoribosyl)imidazole-4-carboxamide  (cytosol)
   Genes: 789645.3.2168_6.peg

5. Imidazole-glycerol-3-phosphate synthase (IG3PS), EC 2.4.2.-
   L-glutamine + 5-[(5-phospho-1-deoxyribulos-1-ylamino)methylideneamino]-1-(5-phosphoribosyl)imidazole-4-carboxamide → 5-Amino-1-(5-Phospho-D-ribosyl)imidazole-4-carboxamide + D-erythro-1-(Imidazol-4-yl)glycerol 3-phosphate + L-glutamate + proton  (cytosol)
   Genes: 789645.3.2169_7.peg

6. imidazoleglycerol-phosphate dehydratase (IGPDH), EC 4.2.1.19
   D-erythro-1-(Imidazol-4-yl)glycerol 3-phosphate → Water + 3-(Imidazol-4-yl)-2-oxopropyl phosphate  (cytosol)
   Genes: 789645.3.2170_11_8.peg

7. Histidinol-phosphate aminotransferase (EC 2.6.1.9) (HSTPTr)
   2-Oxoglutarate + L-Histidinol phosphate ⇌ L-glutamate + 3-(Imidazol-4-yl)-2-oxopropyl phosphate  (cytosol)
   Genes: 789645.3.2171_9.peg

8. histidinol-phosphatase (HISTP), EC 3.1.3.15
   Water + L-Histidinol phosphate → L-Histidinol + hydrogenphosphate  (cytosol)
   Genes: 789645.3.2170_11_8.peg

9. histidinol dehydrogenase (HISTD), EC 1.1.1.23
   Water + L-Histidinol + 2 Nicotinamide adenine dinucleotide → 3 proton + L-histidine + 2 Nicotinamide adenine dinucleotide - reduced  (cytosol)
   Genes: 789645.3.2172_15.peg

10. Histidase (HISD), EC 4.3.1.3
   L-histidine → Ammonium + Urocanate  (cytosol)
   Genes: WP_001095242.1 or SEEN953_RS24555

11. Urocanase (URCN), EC 4.2.1.49
   Water + Urocanate → 4-Imidazolone-5-propanoate  (cytosol)
   Genes: SEEN953_RS24550 or WP_001115209.1

12. Imidazolonepropionase (IZPN), EC 3.5.2.7
   4-Imidazolone-5-propanoate + Water → N-Formimidoyl-L-glutamate + proton  (cytosol)
   Genes: WP_001249482.1 or SEEN953_RS24535

13. formimidoylglutamase (FGLU), EC 3.5.3.8
   N-Formimidoyl-L-glutamate + Water + proton → Formamide + L-glutamate  (cytosol)
   Genes: SEEN953_RS24540 or SEEN953_RS25190

14. Histidine Decarboxylase (HISDC), EC 4.1.1.22, 4.1.1.28
   proton + L-histidine → Carbon dioxide + Histamine  (cytosol)
   Genes: SEEN953_RS30800 or WP_001005548.1

15. L-histidinol:NAD+ oxidoreductase (HISTDOX)
   L-Histidinol + Nicotinamide adenine dinucleotide ⇌ proton + L-Histidinal + Nicotinamide adenine dinucleotide - reduced  (cytosol)
   Genes: (SEEN953_RS34620 or WP_000009611.1) or (WP_000009611.1 or SEEN953_RS34620)

16. L-histidinal:NAD+ oxidoreductase (HISTLOX)
   Water + L-Histidinal + Nicotinamide adenine dinucleotide → 2 proton + L-histidine + Nicotinamide adenine dinucleotide - reduced  (cytosol)
   Genes: (SEEN953_RS34620 or WP_000009611.1) or (WP_000009611.1 or SEEN953_RS34620)

17. Imidazole Acetaldeyde Dehydrogenase (IMACTD), EC 1.2.1.3
   Water + imidazole-4-acetaldehyde + Nicotinamide adenine dinucleotide → 2 proton + imidazol-4-ylacetate + Nicotinamide adenine dinucleotide - reduced  (cytosol)
   Genes: SEEN953_RS26505 or WP_000183985.1 or WP_000153505.1 or WP_001097672.1

18. iad[c] amidohydrolase (INHINDH), EC 3.5.1.4
   Water + Indole-3-acetamide → indole-3-acetate + Ammonium  (cytosol)
   Genes: SEEN953_RS30970 or SEEN953_RS32505

19. N-Formyl-L-aspartate amidohydrolase (NFASPAH)
   Water + N-Formyl-L-aspartate ⇌ L-aspartate + Formate  (cytosol)
   Genes: SEEN953_RS37430

Genes: 789645.3.2173_1.peg, SEEN953_RS24540, SEEN953_RS25190, WP_001095242.1, SEEN953_RS24555, SEEN953_RS30800, WP_001005548.1, 789645.3.2172_15.peg, SEEN953_RS34620, WP_000009611.1, 789645.3.2170_11_8.peg, 789645.3.2171_9.peg, 789645.3.2169_7.peg, SEEN953_RS26505, WP_000183985.1, WP_000153505.1, WP_001097672.1, SEEN953_RS30970, SEEN953_RS32505, WP_001249482.1, SEEN953_RS24535, SEEN953_RS37430, 789645.3.2166_5_4.peg, 789645.3.2168_6.peg, SEEN953_RS24550, WP_001115209.1